One subsystem of BC03_26 (blhansen/GEM_method_review), a genome-scale metabolic model of an organism or community that the file does not name: 9 reactions and 6 genes.
The model file names no subsystems; reactions are grouped by the subsystem or pathway that their identifiers have in BiGG, VMH, KEGG or MetaCyc, so a group may be only a fragment of its pathway.

- beta-D-galactosyl-(1->4)-beta-D-glucosyl-(1<->1)-N-acylsphingosine + UDP-N-acetyl-alpha-D-glucosamine(2-) → N-acetyl-beta-D-glucosaminyl-(1->3)-beta-D-galactosyl-(1->4)-beta-D-glucosylceramide + H+ + UDP(3-) in the Golgi apparatus. UDP-GlcNAc:betaGal beta-1,3-N-acetylglucosaminyltransferase 5, encoded by HGNC:15684.
- N-acetyl-beta-D-glucosaminyl-(1->3)-beta-D-galactosyl-(1->4)-beta-D-glucosylceramide + UDP-D-galactose(2-) → beta-D-galactosyl-(1->4)-N-acetyl-beta-D-glucosaminyl-(1->3)-beta-D-galactosyl-(1->4)-beta-D-glucosylceramide + H+ + UDP(3-) in the Golgi apparatus. UDP-GlcNAc:betaGal beta-1,3-N-acetylglucosaminyltransferase 3, Golgi apparatus, encoded by HGNC:13528.
- beta-D-galactosyl-(1->4)-N-acetyl-beta-D-glucosaminyl-(1->3)-beta-D-galactosyl-(1->4)-beta-D-glucosylceramide + UDP-N-acetyl-alpha-D-glucosamine(2-) → N-acetyl-beta-D-glucosaminyl-(1->3)-beta-D-galactosyl-(1->4)-N-acetyl-beta-D-glucosaminyl-(1->3)-beta-D-galactosyl-(1->4)-beta-D-glucosylceramide + H+ + UDP(3-) in the Golgi apparatus. UDP-GlcNAc:betaGal beta-1,3-N-acetylglucosaminyltransferase 1, encoded by HGNC:15629.
- N-acetyl-beta-D-glucosaminyl-(1->3)-beta-D-galactosyl-(1->4)-N-acetyl-beta-D-glucosaminyl-(1->3)-beta-D-galactosyl-(1->4)-beta-D-glucosylceramide + UDP-D-galactose(2-) → beta-D-Gal-(1->4)-beta-D-GlcNAc-(1->3)-beta-D-Gal-(1->4)-beta-D-GlcNAc-(1->3)-beta-D-Gal-(1->4)-beta-D-Glc-(1<->1')-Cer + H+ + UDP(3-) in the Golgi apparatus. UDP-GlcNAc:betaGal beta-1,3-N-acetylglucosaminyltransferase 3, Golgi apparatus, encoded by HGNC:13528.
- beta-D-Gal-(1->4)-beta-D-GlcNAc-(1->3)-beta-D-Gal-(1->4)-beta-D-GlcNAc-(1->3)-beta-D-Gal-(1->4)-beta-D-Glc-(1<->1')-Cer + GDP-L-fucose(2-) → alpha-L-Fuc-(1->2)-beta-D-Gal-(1->4)-beta-D-GlcNAc-(1->3)-beta-D-Gal-(1->4)-beta-D-GlcNAc-(1->3)-beta-D-Gal-(1->4)-beta-D-Glc-(1->1')-Cer + GDP(3-) + H+ in the Golgi apparatus. Galactoside 2-alpha-L-fucosyltransferase 1, encoded by HGNC:4012.
- alpha-L-Fuc-(1->2)-beta-D-Gal-(1->4)-beta-D-GlcNAc-(1->3)-beta-D-Gal-(1->4)-beta-D-GlcNAc-(1->3)-beta-D-Gal-(1->4)-beta-D-Glc-(1->1')-Cer + GDP-L-fucose(2-) → (Gal)3 (Glc)1 (GlcNAc)2 (LFuc)2 (Cer)1 + GDP(3-) + H+ in the Golgi apparatus. Alpha-(1,3)-fucosyltransferase, encoded by HGNC:4020.
- (Gal)3 (Glc)1 (GlcNAc)2 (LFuc)2 (Cer)1 + GDP-L-fucose(2-) → (Gal)3 (Glc)1 (GlcNAc)2 (LFuc)3 (Cer)1 + GDP(3-) + H+ in the Golgi apparatus. Alpha-(1,3)-fucosyltransferase, encoded by HGNC:4020.
- CMP-N-acetyl-beta-neuraminate(2-) + beta-D-galactosyl-(1->4)-N-acetyl-beta-D-glucosaminyl-(1->3)-beta-D-galactosyl-(1->4)-beta-D-glucosylceramide → alpha-Neup5NAc-(2->3)-beta-D-Galp-(1->4)-beta-D-GlcpNAc-(1->3)-beta-D-Galp-(1->4)-beta-D-Glcp-(1<->1')-Cer + CMP(2-) in the Golgi apparatus. Type 2 lactosamine alpha-2,3-sialyltransferase (EC 2.4.99.10), encoded by HGNC:18080.
- alpha-Neup5NAc-(2->3)-beta-D-Galp-(1->4)-beta-D-GlcpNAc-(1->3)-beta-D-Galp-(1->4)-beta-D-Glcp-(1<->1')-Cer + GDP-L-fucose(2-) → alpha-Neu5Ac-(2->3)-beta-D-Gal (1->4)-[alpha-L-Fuc-(1->3)]-beta-D-GlcNAc-(1->3)-beta-D-Gal-(1->4)-beta-D-Glc-(1<->1')-Cer + GDP(3-) + H+ in the Golgi apparatus. Alpha-(1,3)-fucosyltransferase, encoded by HGNC:4020.

Genes: HGNC:15629, HGNC:13528, HGNC:15684, HGNC:4012, HGNC:4020, HGNC:18080

Subsystem: Blood Group Biosynthesis